One subsystem of 1352356.3 (emmamglass/PATHGENN), a genome-scale metabolic model of Helicobacter pylori SouthAfrica20: 3 reactions and 1 gene.
The model file names no subsystems; reactions are grouped by the subsystem or pathway that their identifiers have in BiGG, VMH, KEGG or MetaCyc, so a group may be only a fragment of its pathway.

1. (-)-Limonene,NADPH:oxygen oxidoreductase (6-hydroxylating), EC 1.14.13.48
   Limonene + NADPH + O2 + H+ => (-)-trans-Carveol + H2O + NADP  (cytosol)
   Genes: ag:AAC25032

2. Carveol Dehydrogenase, EC 1.1.1.243
   NADP + (-)-trans-Carveol <=> Carvol + NADPH + H+  (cytosol)
   Genes: ag:AAC25032

3. (-)-Limonene,NADPH:oxygen oxidoreductase (7-hydroxylating), EC 1.14.13.49
   NADPH + O2 + H+ + Limonene => Perillyl alcohol + H2O + NADP  (cytosol)
   Genes: ag:AAC25032

Subsystem: Monoterpenoid biosynthesis